One subsystem of GCF_001457615_Pseud (hariszaf/metabolic_toy_model), a genome-scale metabolic model of an organism or community that the file does not name: 11 reactions and 23 genes.
The model file names no subsystems; reactions are grouped by the subsystem or pathway that their identifiers have in BiGG, VMH, KEGG or MetaCyc, so a group may be only a fragment of its pathway.

1. Methylcrotonoyl-CoA carboxylase, EC 6.4.1.4
   3-Methylbut-2-enoyl-CoA + ATP + Bicarbonate => 3-Methylglutaconyl-CoA + ADP + H+ + Phosphate  (cytosol)
   Genes: NZ_LN831024_1_3032 and NZ_LN831024_1_3035
   KEGG R04138; MetaNetX MNXR101411

2. Methylglutaconyl-CoA hydratase, EC 4.2.1.18
   3-Methylglutaconyl-CoA + H2O <=> Hydroxymethylglutaryl CoA  (cytosol)
   Genes: NZ_LN831024_1_3033
   MetaNetX MNXR101513

3. 2-oxoisovalerate dehydrogenase (acylating; 4-methyl-2-oxopentaoate), EC 1.2.1.25
   4-Methyl-2-oxopentanoate + CoA + NAD+ <=> CO2 + Isovaleryl-CoA + NADH  (cytosol)
   Genes: (NZ_LN831024_1_1544 and NZ_LN831024_1_1545) or (NZ_LN831024_1_2767 and NZ_LN831024_1_2768 and NZ_LN831024_1_2769 and NZ_LN831024_1_2770)
   Rhea 25177, 25178; KEGG R01651; MetaNetX MNXR102172

4. 2-oxoisovalerate dehydrogenase (acylating; 3-methyl-2-oxobutanoate), EC 1.2.1.25
   3-Methyl-2-oxobutanoate + CoA + NAD+ => CO2 + Isobutyryl-CoA + NADH  (cytosol)
   Genes: (NZ_LN831024_1_1544 and NZ_LN831024_1_1545) or (NZ_LN831024_1_2767 and NZ_LN831024_1_2768 and NZ_LN831024_1_2769 and NZ_LN831024_1_2770)
   Rhea 13997, 13998; KEGG R01210; MetaNetX MNXR102173

5. R02661
   FAD + Isobutyryl-CoA <=> 2-Methylprop-2-enoyl-CoA + FADH2  (cytosol)
   Genes: NZ_LN831024_1_3528 or NZ_LN831024_1_5239

6. 3-hydroxyacyl-CoA dehydratase (3-hydroxyisobutyryl-CoA) (mitochondria), EC 4.2.1.17
   2-Methylprop-2-enoyl-CoA + H2O => (S)-3-Hydroxyisobutyryl-CoA  (cytosol)
   Genes: NZ_LN831024_1_2092 or NZ_LN831024_1_2220 or NZ_LN831024_1_3431 or NZ_LN831024_1_3831 or NZ_LN831024_1_4361 or NZ_LN831024_1_4541 or NZ_LN831024_1_5224
   Rhea 31175, 31176; KEGG R04224; MetaNetX MNXR138263

7. 2-oxoisovalerate dehydrogenase (acylating; 3-methyl-2-oxopentanoate), EC 1.2.1.25
   (S)-3-Methyl-2-oxopentanoate + CoA + NAD+ => 2-Methylbutanoyl-CoA + CO2 + NADH  (cytosol)
   Genes: (NZ_LN831024_1_1544 and NZ_LN831024_1_1545) or (NZ_LN831024_1_2767 and NZ_LN831024_1_2768 and NZ_LN831024_1_2769 and NZ_LN831024_1_2770)
   Rhea 30907, 30908; MetaNetX MNXR102174

8. 2-oxoisovalerate dehydrogenase (acylating; 3-methyl-2-oxopentanoate), EC 1.3.99.3
   2-Methylbutanoyl-CoA + FAD => Trans-2-Methylbut-2-enoyl-CoA + FADH2  (cytosol)
   Genes: NZ_LN831024_1_3528 or NZ_LN831024_1_5239
   Rhea 43780, 43781; MetaNetX MNXR95306

9. 2 Methylprop 2 enoyl CoA  2 Methylbut 2 enoyl CoA, EC 4.2.1.17
   Trans-2-Methylbut-2-enoyl-CoA + H2O => (S)-3-Hydroxy-2-methylbutyryl-CoA  (cytosol)
   Genes: NZ_LN831024_1_2092 or NZ_LN831024_1_2220 or NZ_LN831024_1_3431 or NZ_LN831024_1_3831 or NZ_LN831024_1_4360 or NZ_LN831024_1_4361 or NZ_LN831024_1_4541 or NZ_LN831024_1_5224
   Rhea 31119, 31120; KEGG R04204; MetaNetX MNXR97894

10. 3 hydroxyacyl CoA dehydrogenase  2 Methylacetoacetyl CoA, EC 1.1.1.178, 1.1.1.35
   (S)-3-Hydroxy-2-methylbutyryl-CoA + NAD+ <=> 2-Methyl-3-acetoacetyl-CoA + H+ + NADH  (cytosol)
   Genes: NZ_LN831024_1_3223
   Rhea 13281, 13282; KEGG R04203; MetaNetX MNXR100550

11. 2-Methylacetyl-CoA thiolase, EC 2.3.1.16, 2.3.1.9
   2-Methyl-3-acetoacetyl-CoA + CoA => Acetyl-CoA + Propanoyl-CoA  (cytosol)
   Genes: NZ_LN831024_1_1507 or NZ_LN831024_1_2040 or NZ_LN831024_1_3320
   Rhea 30719, 30720; KEGG R00927; MetaNetX MNXR95195

Genes: NZ_LN831024_1_3528, NZ_LN831024_1_5239, NZ_LN831024_1_2092, NZ_LN831024_1_2220, NZ_LN831024_1_3431, NZ_LN831024_1_3831, NZ_LN831024_1_4361, NZ_LN831024_1_4541, NZ_LN831024_1_5224, NZ_LN831024_1_4360, NZ_LN831024_1_3223, NZ_LN831024_1_1507, NZ_LN831024_1_2040, NZ_LN831024_1_3320, NZ_LN831024_1_3032, NZ_LN831024_1_3035, NZ_LN831024_1_3033, NZ_LN831024_1_1544, NZ_LN831024_1_1545, NZ_LN831024_1_2767, NZ_LN831024_1_2768, NZ_LN831024_1_2769, NZ_LN831024_1_2770

Subsystem: Valine, leucine and isoleucine degradation